AGORA2 Staphylococcus aureus M0045: Glutamate metabolism
Organism: Staphylococcus aureus M0045
7 reactions and 8 genes.

1. 1-pyrroline-5-carboxylate dehydrogenase, EC 1.5.1.12
   1-Pyrroline-5-carboxylate + 2 Water + Nicotinamide adenine dinucleotide → L-glutamate + proton + Nicotinamide adenine dinucleotide - reduced  (cytosol)
   Genes: SWI_RS08690

2. Glutamine Synthetase, EC 6.3.1.2
   ATP + L-glutamate + Ammonium → ADP + L-glutamine + proton + hydrogenphosphate  (cytosol)
   Genes: 1157007.3.2371_18.peg

3. L-Glutamate:NADP+ oxidoreductase (transaminating), EC 1.4.1.13
   2 L-glutamate + Nicotinamide adenine dinucleotide phosphate ⇌ 2-Oxoglutarate + L-glutamine + proton + Nicotinamide adenine dinucleotide phosphate - reduced  (cytosol)
   Genes: SWI_RS11570 and SWI_RS11575

4. D-alanine transaminase, EC 2.6.1.21
   2-Oxoglutarate + D-alanine ⇌ D-Glutamate + Pyruvate  (cytosol)
   Genes: SWI_RS04660

5. glutamate racemase, EC 5.1.1.3
   D-Glutamate ⇌ L-glutamate  (cytosol)
   Genes: 1157007.3.2172.peg

6. glutamate synthase (NADH2), EC 1.4.1.13
   2-Oxoglutarate + L-glutamine + proton + Nicotinamide adenine dinucleotide - reduced → 2 L-glutamate + Nicotinamide adenine dinucleotide  (cytosol)
   Genes: 1157007.3.1471_1.peg or 1157007.3.1472_2.peg

7. 1-pyrroline-5-carboxylate dehydrogenase, EC 1.5.1.12
   L-Glutamate 5-semialdehyde + Water + Nicotinamide adenine dinucleotide → L-glutamate + 2 proton + Nicotinamide adenine dinucleotide - reduced  (cytosol)
   Genes: SWI_RS08690